A KEGG organism pathway
Organism: Microbacterium sp. che218 (Prokaryotes > Bacteria > Actinomycetota > Microbacterium)
Projected from a reference pathway through KEGG orthologs, so not all of it need apply to this organism.
Only part of this genome's gene assignments is listed here.

## Reactions
- L-Selenomethionine => Selenomethionyl-tRNA(Met). ATP + L-Selenomethionine + tRNA(Met) <=> AMP + Diphosphate + Selenomethionyl-tRNA(Met) (R04773, EC 6.1.1.10). Catalysed by methionyl-tRNA synthetase: metG (CHE218_33470).
- Selenite => Hydrogen selenide. Hydrogen selenide + 3 NADP+ + 3 H2O <=> Selenite + 3 NADPH + 5 H+ (R03596, EC 1.8.1.9). Catalysed by thioredoxin reductase (NADPH): trxB (CHE218_20780).
- Methylselenic acid => Methaneselenol. 2 NADPH + 2 H+ + Methylselenic acid <=> 2 NADP+ + 2 H2O + Methaneselenol (R09372, EC 1.8.1.9). Catalysed by thioredoxin reductase (NADPH): trxB.

The pathway described above: Selenocompound metabolism - Microbacterium sp. che218
KEGG pathway micm00450
Class: Metabolism > Metabolism of other amino acids
